# Cardiolipin Biosynthesis CL(15:0/16:0/18:0/20:4(5Z,8Z,11Z,14Z)) (SMP0097801, PW098824)

Organism: Drosophila melanogaster
Category: Metabolite Pathway / Metabolic

## Reactions and transport
1. NADH + Dihydroxyacetone phosphate + Hydrogen Ion => NAD + Glycerol 3-phosphate; enzyme: Glycerol-3-phosphate dehydrogenase [NAD(+)], cytoplasmic (Gpdh)
2. Pentadecanoyl-CoA + Glycerol 3-phosphate => Coenzyme A + LPA(15:0/0:0); enzyme: BcDNA.GH07066 (mino)
3. Palmityl-CoA + LPA(15:0/0:0) => Coenzyme A + PA(15:0/16:0); enzyme: 1-acyl-sn-glycerol-3-phosphate acyltransferase (Agpat1)
4. Transport: PA(15:0/16:0) [Mitochondrial Outer Membrane] => PA(15:0/16:0) [Mitochondrial Inner Membrane]
5. Cytidine triphosphate + PA(15:0/16:0) => CDP-DG(15:0/16:0) + Pyrophosphate; enzyme: Phosphatidate cytidylyltransferase (CdsA-RA); EC 2.7.7.41
6. CDP-DG(15:0/16:0) + Glycerol 3-phosphate => Cytidine monophosphate + PGP(15:0/16:0); enzyme: CDP-diacylglycerol--glycerol-3-phosphate 3-phosphatidyltransferase (PL D); EC 2.7.8.5
7. PGP(15:0/16:0) + Water => PG(15:0/16:0) + Phosphate; enzyme: Phosphatidylglycerophosphatase and protein-tyrosine phosphatase 1 (PTPMT1)
8. PG(15:0/16:0) + CDP-DG(18:0/20:4(5Z,8Z,11Z,14Z)) => Cytidine monophosphate + CL(15:0/16:0/18:0/20:4(5Z,8Z,11Z,14Z)); enzyme: Probable cardiolipin synthase (CMP-forming) (CLS)

## Linked pathways
Glycolysis via Dihydroxyacetone phosphate

## Proteins
Phosphatidate cytidylyltransferase (CdsA-RA, B6IDT4); BcDNA.GH07066 (mino, Q9Y137); 1-acyl-sn-glycerol-3-phosphate acyltransferase (Agpat1, Q9VYJ4); Glycerol-3-phosphate dehydrogenase [NAD(+)], cytoplasmic (Gpdh, Q9VML0); CDP-diacylglycerol--glycerol-3-phosphate 3-phosphatidyltransferase (PL D, Q9VE36); Phosphatidylglycerophosphatase and protein-tyrosine phosphatase 1 (PTPMT1, Q9VCI6); Probable cardiolipin synthase (CMP-forming) (CLS, Q9VBN4)

## Metabolites
CDP-DG(15:0/16:0); CDP-DG(18:0/20:4(5Z,8Z,11Z,14Z)); CL(15:0/16:0/18:0/20:4(5Z,8Z,11Z,14Z)); Coenzyme A; Cytidine monophosphate; Cytidine triphosphate; Dihydroxyacetone phosphate; Glycerol 3-phosphate; Hydrogen Ion; LPA(15:0/0:0); NAD; NADH; PA(15:0/16:0); PG(15:0/16:0); PGP(15:0/16:0); Palmityl-CoA; Pentadecanoyl-CoA; Phosphate; Pyrophosphate; Water

## Description
Cardiolipin (CL) is an important component of the inner mitochondrial membrane where it constitutes about 20% of the total lipid composition. It is essential for the optimal function of numerous enzymes that are involved in mitochondrial energy metabolism (Wikipedia). Cardiolipin biosynthesis occurs mainly in the mitochondria, but there also exists an alternative synthesis route for CDP-diacylglycerol that takes place in the endoplasmic reticulum. This second route may supplement this pathway. All membrane-localized enzymes are coloured dark green in the image. First, dihydroxyacetone phosphate (or glycerone phosphate) from glycolysis is used by the cytosolic enzyme glycerol-3-phosphate dehydrogenase [NAD(+)] to synthesize sn-glycerol 3-phosphate. Second, the mitochondrial outer membrane enzyme glycerol-3-phosphate acyltransferase esterifies an acyl-group to the sn-1 position of sn-glycerol 3-phosphate to form 1-acyl-sn-glycerol 3-phosphate (lysophosphatidic acid or LPA). Third, the enzyme 1-acyl-sn-glycerol-3-phosphate acyltransferase converts LPA into phosphatidic acid (PA or 1,2-diacyl-sn-glycerol 3-phosphate) by esterifying an acyl-group to the sn-2 position of the glycerol backbone. PA is then transferred to the inner mitochondrial membrane to continue cardiolipin synthesis. Fourth, magnesium-dependent phosphatidate cytidylyltransferase catalyzes the conversion of PA into CDP-diacylglycerol. Fifth, CDP-diacylglycerol--glycerol-3-phosphate 3-phosphatidyltransferase synthesizes phosphatidylglycerophosphate (PGP). Sixth, phosphatidylglycerophosphatase and protein-tyrosine phosphatase dephosphorylates PGP to form phosphatidylglycerol (PG). Last, cardiolipin synthase catalyzes the synthesis of cardiolipin by transferring a phosphatidyl group from a second CDP-diacylglycerol to PG. It requires a divalent metal cation cofactor.

## References
PMID 21676256, PMID 22409430, PMID 21985965, PMID 10731132, PMID 12537568, PMID 12537572